One subsystem of 1283.980 (emmamglass/PATHGENN), a genome-scale metabolic model of Staphylococcus haemolyticus: 22 reactions and 21 genes.
The model file names no subsystems; reactions are grouped by the subsystem or pathway that their identifiers have in BiGG, VMH, KEGG or MetaCyc, so a group may be only a fragment of its pathway.
Identifiers like emo:DM558_14475 are KEGG genes, often of other species, which seem to stand in for this genome's matching genes.

1. 4-Hydroxybenzoyl-CoA hydrolase, EC 3.1.2.23
   4-Hydroxybenzoyl-CoA + H2O -> 4-Hydroxybenzoate + CoA + H+  (cytosol)
   Genes: emo:DM558_14475

2. Menf, EC 5.4.4.2, 5.4.99.6
   Chorismate <-> Isochorismate  (cytosol)
   Genes: shh:ShL2_01783

3. Sephchc Synthase, EC 2.2.1.9
   2-Oxoglutarate + H+ + Isochorismate -> CO2 + 2-Succinyl-5-enolpyruvyl-6-hydroxy-3-cyclohexene-1-carboxylate  (cytosol)
   Genes: sha:SH1919

4. 5-Enolpyruvoyl-6-Hydroxy-2-Succinylcyclohex-3-Ene-1-Carboxylate Pyruvate-Lyase [(1R,6R)-6-Hydroxy-2-Succinylcyclohexa-2,4-Diene-1-Carboxylate-Forming], EC 4.2.99.20
   2-Succinyl-5-enolpyruvyl-6-hydroxy-3-cyclohexene-1-carboxylate -> SHCHC + Pyruvate  (cytosol)
   Genes: sha:SH1918

5. (1R,6R)-6-hydroxy-2-succinylcyclohexa-2,4-diene-1-carboxylate hydrolyase (2-succinylbenzoate-forming), EC 4.2.1.113
   SHCHC -> Succinylbenzoate + H2O  (cytosol)
   Genes: shh:ShL2_01018

6. O-Succinylbenzoate:CoA ligase (AMP-forming), EC 6.2.1.26
   Succinylbenzoate + ATP + CoA -> Succinylbenzoyl-CoA + PPi + AMP + H+  (cytosol)
   Genes: shh:ShL2_01017

7. Naphthoate Synthase, EC 4.1.3.36
   Succinylbenzoyl-CoA + H+ <-> 1,4-Dihydroxy-2-naphthoyl-CoA + H2O  (cytosol)
   Genes: sha:SH1917

8. 1,4-dihydroxy-2-naphthoyl-CoA hydrolase, EC 3.1.2.28
   H2O + 1,4-Dihydroxy-2-naphthoyl-CoA -> CoA + H+ + 1-4-Dihydroxy-2-naphthoate  (cytosol)
   Genes: ssd:SPSINT_0627

9. rxn04673, EC 2.5.1.-
   1-4-Dihydroxy-2-naphthoate + Phytyl diphosphate -> Demethylphylloquinone + CO2 + PPi + 2 H+  (cytosol)
   Genes: shh:ShL2_01784

10. rxn04674, EC 2.1.1.163
   Demethylphylloquinone + S-Adenosyl-L-methionine -> Vitamin K1 + S-Adenosyl-homocysteine + H+  (cytosol)
   Genes: skl:C7J89_08475 or sha:SH1443

11. R08774, EC 2.1.1.201
   2-Polyprenyl-6-methoxy-1,4-benzoquinone + S-Adenosyl-L-methionine <-> 2-Polyprenyl-3-methyl-6-methoxy-1,4-benzoquinone + S-Adenosyl-homocysteine + H+  (cytosol)
   Genes: skl:C7J89_08475 or sha:SH1443

12. S-Adenosyl-L-Methione:Demethylmenaquinone Methyltransferase, EC 2.1.1.163
   2dmmq7 + S-Adenosyl-L-methionine <-> S-Adenosyl-homocysteine + H+ + mql7  (cytosol)
   Genes: skl:C7J89_08475 or sha:SH1443

13. S-adenosyl-L-methione:demethylmenaquinol methyltransferase, EC 2.1.1.163
   Demethylmenaquinol + S-Adenosyl-L-methionine <-> S-Adenosyl-homocysteine + H+ + Menaquinol  (cytosol)
   Genes: skl:C7J89_08475 or sha:SH1443

14. R05614, EC 2.1.1.64
   2-Octaprenyl-3-methyl-5-hydroxy-6-methoxy-1,4-benzoquinone + S-Adenosyl-L-methionine <-> Ubiquinone-8 + S-Adenosyl-homocysteine + 3 H+  (cytosol)
   Genes: span:AWL63_07680

15. S-Adenosyl-L-Methionine:3-(All-Trans-Octaprenyl)Benzene-1,2-Diol 2-O-Methyltransferase, EC 2.1.1.222
   2-Octaprenyl-6-hydroxyphenol + S-Adenosyl-L-methionine <-> 2-Octaprenyl-6-methoxyphenol + S-Adenosyl-homocysteine + H+  (cytosol)
   Genes: span:AWL63_07680

16. S-Adenosyl-L-Methionine:3-Polyprenylcatechol 1-O-Methyltransferase;, EC 2.1.1.-, 2.1.1.222
   3-Polyprenylcatechol + S-Adenosyl-L-methionine <-> 2-Polyprenyl-6-methoxyphenol + S-Adenosyl-homocysteine + H+  (cytosol)
   Genes: span:AWL63_07680

17. R08781, EC 2.1.1.114, 2.1.1.64
   2-Polyprenyl-3-methyl-5-hydroxy-6-methoxy-1,4-benzoquinone + S-Adenosyl-L-methionine <-> S-Adenosyl-homocysteine + Q  (cytosol)
   Genes: span:AWL63_07680

18. Nadh:Menaquinone Oxidoreductase, EC 1.6.5.2
   mql7 + NADH + H+ <-> Menaquinol + NAD  (cytosol)
   Genes: bmyo:BG05_2706 or swa:A284_10550 or sha:SH0250 or thac:CSC3H3_06290 or pdh:B9T62_06150

19. rxn03397_c, EC 2.1.1.201
   2-Octaprenyl-6-methoxy-1,4-benzoquinone + S-Adenosyl-L-methionine -> 2-Octaprenyl-3-methyl-6-methoxy-1,4-benzoquinone + S-Adenosyl-homocysteine + H+  (cytosol)
   Genes: skl:C7J89_08475 or sha:SH1443

20. Tyrosine Transaminase, EC 2.6.1.1, 2.6.1.5, 2.6.1.57
   L-Tyrosine + 2-Oxoglutarate <-> p-hydroxyphenylpyruvate + L-Glutamate  (cytosol)
   Genes: shh:ShL2_02020 or got:AXE85_04365 or mdv:C5Q96_00430

21. RXN-2562, EC 2.1.1.95
   delta-Tocopherol + S-Adenosyl-L-methionine -> beta-Tocopherol + S-Adenosyl-homocysteine + H+  (cytosol)
   Genes: enn:FRE64_10070

22. S-adenosyl-L-methionine:gamma-tocopherol 5-O-methyltransferase, EC 2.1.1.95
   gamma-Tocopherol + S-Adenosyl-L-methionine -> Vitamin E + S-Adenosyl-homocysteine + H+  (cytosol)
   Genes: enn:FRE64_10070

Subsystem: Ubiquinone and other terpenoid-quinone biosynthesis